Alanine and aspartate metabolism in Escherichia coli BCE006 MS 23
Subsystem of AGORA2 Escherichia coli BCE006 MS 23, a genome-scale metabolic model of Escherichia coli BCE006 MS 23, version 2.01. It holds 12 reactions and 17 genes.

- L-alanine <=> D-alanine in the cytosol. Alanine Racemase (EC 5.1.1.1), encoded by 1125637.3.1298.peg or 1125637.3.4460.peg.
- 2 D-alanine + ATP => ADP + D-Alanyl-D-alanine + H+ + phosphate in the cytosol. D-alanine--D-alanine ligase (EC 6.3.2.4), no gene assigned.
- D-alanine + FAD + H2O => FADH2 + Ammonium + Pyruvate in the cytosol. D-Amino acid dehydrogenase (EC 1.4.99.1), encoded by WP_001416159.1 or ECBCE006MS23_RS06705.
- N-acetyl-L-aspartate(2-) + H2O => Acetate + L-aspartate in the cytosol. N-Acetyl-L-Aspartate Amidohydrolase (EC 3.5.1.15), encoded by ECBCE006MS23_RS10055.
- L-aspartate + ATP + L-citrulline => AMP + N(omega)-(L-Arginino)succinate + H+ + Diphosphate in the cytosol. Argininosuccinate Synthase (EC 6.3.4.5), encoded by 1125637.3.3524_23.peg.
- N(omega)-(L-Arginino)succinate <=> L-arginine + Fumarate in the cytosol. Argininosuccinate Lyase (EC 4.3.2.1), encoded by 1125637.3.1258_25.peg or 1125637.3.4373_26.peg.
- L-aspartate + ATP + L-glutamine + H2O => AMP + L-asparagine + L-glutamate + H+ + Diphosphate in the cytosol. Asparagine Synthase (Glutamine-Hydrolysing) (EC 6.3.5.4), encoded by 1125637.3.680_11.peg.
- L-aspartate + ATP + Ammonium <=> ADP + L-asparagine + H+ + phosphate in the cytosol. L Aspartate ammonia ligase ADP forming, encoded by ECBCE006MS23_RS16995 or WP_001455334.1.
- L-asparagine + H2O => L-aspartate + Ammonium in the cytosol. L-Asparagine Amidohydrolase / Cyanoamino Acid Metabolism / Nitrogen Metabolism Ec:3.5.1.1 Ec:3.5.1.38, encoded by 1125637.3.1944_16.peg or 1125637.3.3187_15.peg.
- L-aspartate + ATP + Ammonium => AMP + L-asparagine + H+ + Diphosphate in the cytosol. asparagine synthetase (EC 6.3.1.1), encoded by 1125637.3.4158.peg.
- L-aspartate => Fumarate + Ammonium in the cytosol. L-aspartase (EC 4.3.1.1), encoded by ECBCE006MS23_RS23065 or WP_000069437.1.
- 2-Oxoglutarate + L-aspartate <=> L-glutamate + Oxaloacetate in the cytosol. Aspartate Transaminase (EC 2.6.1.1), encoded by 1125637.3.980.peg.